Butanoate metabolism in an organism or community that the file does not name
Subsystem of JB_bin_30_pep (JianfengLiu1/Biohydrogen_GEMs_iMeta), a genome-scale metabolic model of an organism or community that the file does not name. It holds 9 reactions and 5 genes.
The model file names no subsystems; reactions are grouped by the subsystem or pathway that their identifiers have in BiGG, VMH, KEGG or MetaCyc, so a group may be only a fragment of its pathway.

1. 3-HYDROXYBUTYRATE-DEHYDROGENASE-RXN, EC 1.1.1.30
   (R)-3-Hydroxybutanoate + NAD+ ⇌ Acetoacetate + H+ + NADH  (cytosol)
   Genes: JB_bin_30_GM001203
   Rhea 20521, 20522; KEGG R01361; MetaNetX MNXR96232

2. 3-Hydroxybutanoyl-CoA:NADP+ oxidoreductase, EC 1.1.1.157, 1.1.1.35
   Acetoacetyl-CoA + H+ + NADPH ⇌ (S)-3-Hydroxybutanoyl-CoA + NADP+  (cytosol)
   Genes: JB_bin_30_GM000038
   Rhea 16197, 16198; KEGG R01976; MetaNetX MNXR100565

3. HCO3 equilibration reaction, EC 4.2.1.1
   CO2 + H2O ⇌ H+ + Bicarbonate  (cytosol)
   Genes: none (spontaneous)
   Rhea 10748, 10749; KEGG R00132, R10092; MetaNetX MNXR100482

4. HMGL_2
   Hydroxymethylglutaryl CoA → Acetoacetate + Acetyl-CoA  (cytosol)
   Genes: JB_bin_30_GM000735

5. AAAN
   Acetaldehyde + Acetyl-CoA + H+ + NADH ⇌ S-acetoin + CoA + NAD+  (cytosol)
   Genes: JB_bin_30_GM001342

6. T2ECR
   Crotonoyl-CoA + H+ + NADPH → Butanoyl-CoA + NADP+  (cytosol)
   Genes: JB_bin_30_GM000376

7. Acetoin dehydrogenase, EC 1.1.1.303
   R Acetoin + NAD+ → Diacetyl + H+ + NADH  (cytosol)
   Rhea 22900, 22901; KEGG R02855; MetaNetX MNXR95419

8. ACTD_1
   Diacetyl + NADH + H+ → R Acetoin + NAD+  (cytosol)
   Genes: JB_bin_30_GM001203

9. SAOR
   Diacetyl + NADH + H+ → S-acetoin + NAD+  (cytosol)
   Genes: JB_bin_30_GM001203

Genes: JB_bin_30_GM001342, JB_bin_30_GM001203, JB_bin_30_GM000038, JB_bin_30_GM000735, JB_bin_30_GM000376